dTDP-D-olivose, dTDP-D-oliose and dTDP-D-mycarose biosynthesis in Enterococcus faecalis V583
Subsystem of Generated by homology with MetaCyc database (JunGeng/Microbiota-D3), a genome-scale metabolic model of Enterococcus faecalis V583. It holds 3 reactions and 3 genes.

- alpha-D-glucopyranose 1-phosphate + H+ + dTTP → dTDP-alpha-D-glucose + diphosphate in the system. glucose-1-phosphate thymidylyltransferase;dTDP-glucose pyrophosphorylase (EC 2.7.7.24), encoded by NP_815856.1. Rhea 15228; KEGG R02328.
- dTDP-alpha-D-glucose → dTDP-4-dehydro-6-deoxy-alpha-D-glucopyranose + H2O in the system. dTDP-glucose 4,6-dehydratase;dTDP-D-glucose 4,6-dehydratase;dTDP-glucose-4,6-dehydratase (EC 4.2.1.46), encoded by NP_815854.1. Rhea 17221; KEGG R06513.
- dTDP-3,4-didehydro-2,6-dideoxy-alpha-D-glucose + NADPH + H+ → dTDP-4-dehydro-2,6-dideoxy-alpha-D-threo-hexopyranose + NADP+ in the system. dTDP-2,6-dideoxy-D-glycero-hex-2-enos-4-ulose 3-ketoreductase;dTDP-3,4-didehydro-2,6-dideoxy-alpha-D-glucose reductase;dTDP-3,4-diketo-2,6-dideoxy-D-glucose 3-ketoreductase (EC 1.1.1.384), encoded by NP_816022.1. PMID 11932454. Rhea 44626.